Cell Envelope Biosynthesis in Corynebacterium provencense SN15
Subsystem of EMBL GEMs Corynebacterium provencense SN15, a genome-scale metabolic model of Corynebacterium provencense SN15. It holds 55 reactions and 32 genes.
The model file names no subsystems; reactions are grouped by the subsystem or pathway that their identifiers have in BiGG, VMH, KEGG or MetaCyc, so a group may be only a fragment of its pathway.

1. D-alanine-D-alanine ligase (reversible), EC 6.3.2.4
   2 D-Alanine + ATP <-> ADP + D-Alanyl-D-alanine + H+ + Phosphate  (cytosol)
   Genes: WP_078057010.1

2. UDP-N-acetylmuramoyl-L-alanyl-D-glutamyl-meso-2,6-diaminopimeloyl-D-alanyl-D-alanine synthetase, EC 6.3.2.10
   D-Alanyl-D-alanine + ATP + UDP-N-acetylmuramoyl-L-alanyl-D-gamma-glutamyl-meso-2,6-diaminopimelate -> ADP + H+ + Phosphate + UDP-N-acetylmuramoyl-L-alanyl-D-glutamyl-meso-2,6-diaminopimeloyl-D-alanyl-D-alanine  (cytosol)
   Genes: WP_078057433.1

3. Phospho-N-acetylmuramoyl-pentapeptide-transferase (meso-2,6-diaminopimelate), EC 2.7.8.13
   Undecaprenyl phosphate + UDP-N-acetylmuramoyl-L-alanyl-D-glutamyl-meso-2,6-diaminopimeloyl-D-alanyl-D-alanine -> Undecaprenyl-diphospho-N-acetylmuramoyl-L-alanyl-D-glutamyl-meso-2,6-diaminopimeloyl-D-alanyl-D-alanine + UMP  (cytosol)
   Genes: WP_066588985.1

4. UDP-N-acetylglucosamine-N-acetylmuramyl-(pentapeptide)pyrophosphoryl-undecaprenol N-acetylglucosamine transferase, EC 2.4.1.227
   UDP-N-acetyl-D-glucosamine + Undecaprenyl-diphospho-N-acetylmuramoyl-L-alanyl-D-glutamyl-meso-2,6-diaminopimeloyl-D-alanyl-D-alanine -> H+ + Undecaprenyl-diphospho-N-acetylmuramoyl-(N-acetylglucosamine)-L-ala-D-glu-meso-2,6-diaminopimeloyl-D-ala-D-ala + UDP  (cytosol)
   Genes: WP_066588980.1

5. Fatty-acid-CoA ligase (decanoate transport via vectoral Co-A coupling)
   ATP [cytosol] + CoA [cytosol] + Decanoate (n-C10:0) [periplasm] + H+ [periplasm] -> AMP [cytosol] + Decanoyl-CoA (n-C10:0CoA) [cytosol] + H+ [cytosol] + Diphosphate [cytosol]
   Genes: WP_066583546.1 or WP_066585763.1 or WP_066586732.1 or WP_066587100.1 or WP_066587857.1

6. Fatty-acid-CoA ligase (dodecanoate transport via vectoral Co-A coupling)
   ATP [cytosol] + CoA [cytosol] + Dodecanoate (n-C12:0) [periplasm] + H+ [periplasm] -> AMP [cytosol] + Dodecanoyl-CoA (n-C12:0CoA) [cytosol] + H+ [cytosol] + Diphosphate [cytosol]
   Genes: WP_066583546.1 or WP_066585763.1 or WP_066586732.1 or WP_066587100.1 or WP_066587857.1

7. Fatty-acid-CoA thioesterase (dodecanoate), EC 3.1.2.2
   Dodecanoyl-CoA (n-C12:0CoA) + H2O -> CoA + Dodecanoate (n-C12:0) + H+  (cytosol)

8. Fatty-acid-CoA ligase (tetradecanoate transport via vectoral Co-A coupling)
   ATP [cytosol] + CoA [cytosol] + H+ [periplasm] + Tetradecanoate (n-C14:0) [periplasm] -> AMP [cytosol] + H+ [cytosol] + Diphosphate [cytosol] + Tetradecanoyl-CoA (n-C14:0CoA) [cytosol]
   Genes: WP_066583546.1 or WP_066585763.1 or WP_066586732.1 or WP_066587100.1 or WP_066587857.1

9. Fatty-acid-CoA thioesterase (tetradecanoate), EC 3.1.2.2
   H2O + Tetradecanoyl-CoA (n-C14:0CoA) -> CoA + H+ + Tetradecanoate (n-C14:0)  (cytosol)
   Genes: WP_066585280.1

10. Fatty-acid-CoA ligase (tetradecenoate transport via vectoral Co-A coupling)
   ATP [cytosol] + CoA [cytosol] + H+ [periplasm] + Tetradecenoate (n-C14:1) [periplasm] -> AMP [cytosol] + H+ [cytosol] + Diphosphate [cytosol] + Tetradecenoyl-CoA (n-C14:1CoA) [cytosol]
   Genes: WP_066583546.1 or WP_066585763.1 or WP_066586732.1 or WP_066587100.1 or WP_066587857.1

11. Fatty-acid-CoA thioesterase (tetradecenoate)
   H2O + Tetradecenoyl-CoA (n-C14:1CoA) -> CoA + H+ + Tetradecenoate (n-C14:1)  (cytosol)

12. Fatty-acid-CoA ligase (hexadecanoate transport via vectoral Co-A coupling)
   ATP [cytosol] + CoA [cytosol] + H+ [periplasm] + Hexadecanoate (n-C16:0) [periplasm] -> AMP [cytosol] + H+ [cytosol] + Palmitoyl-CoA (n-C16:0CoA) [cytosol] + Diphosphate [cytosol]
   Genes: WP_066583546.1 or WP_066585763.1 or WP_066586732.1 or WP_066587100.1 or WP_066587857.1

13. Fatty-acid-CoA thioesterase (hexadecanoate), EC 3.1.2.22
   H2O + Palmitoyl-CoA (n-C16:0CoA) -> CoA + H+ + Hexadecanoate (n-C16:0)  (cytosol)
   Genes: WP_066585280.1

14. Acyl-[acyl-carrier-protein] synthetase  (n-C16:0), EC 6.2.1.20
   Acyl carrier protein + ATP + Hexadecanoate (n-C16:0) -> AMP + Palmitoyl-ACP (n-C16:0ACP) + Diphosphate  (cytosol)

15. Fatty-acid-CoA ligase (hexadecenoate transport via vectoral Co-A coupling)
   ATP [cytosol] + CoA [cytosol] + H+ [periplasm] + Hexadecenoate (n-C16:1) [periplasm] -> AMP [cytosol] + H+ [cytosol] + Hexadecenoyl-CoA (n-C16:1CoA) [cytosol] + Diphosphate [cytosol]
   Genes: WP_066583546.1 or WP_066585763.1 or WP_066586732.1 or WP_066587100.1 or WP_066587857.1

16. Fatty-acid-CoA thioesterase (hexadecenoate)
   H2O + Hexadecenoyl-CoA (n-C16:1CoA) -> CoA + H+ + Hexadecenoate (n-C16:1)  (cytosol)
   Genes: WP_066585280.1

17. Fatty-acid-CoA ligase (octadecanoate transport via vectoral Co-A coupling)
   ATP [cytosol] + CoA [cytosol] + H+ [periplasm] + Octadecanoate (n-C18:0) [periplasm] -> AMP [cytosol] + H+ [cytosol] + Diphosphate [cytosol] + Stearoyl-CoA (n-C18:0CoA) [cytosol]
   Genes: WP_066583546.1 or WP_066585763.1 or WP_066586732.1 or WP_066587100.1 or WP_066587857.1

18. Fatty-acid-CoA ligase (octadecenoate transport via vectoral Co-A coupling)
   ATP [cytosol] + CoA [cytosol] + H+ [periplasm] + Octadecenoate (n-C18:1) [periplasm] -> AMP [cytosol] + H+ [cytosol] + Octadecenoyl-CoA (n-C18:1CoA) [cytosol] + Diphosphate [cytosol]
   Genes: WP_066583546.1 or WP_066585763.1 or WP_066586732.1 or WP_066587100.1 or WP_066587857.1

19. Fatty-acid-CoA thioesterase (octadecenoate)
   H2O + Octadecenoyl-CoA (n-C18:1CoA) -> CoA + H+ + Octadecenoate (n-C18:1)  (cytosol)

20. Fatty-acid-CoA ligase (hexanoate transport via vectoral Co-A coupling)
   ATP [cytosol] + CoA [cytosol] + H+ [periplasm] + Hexanoate (n-C6:0) [periplasm] -> AMP [cytosol] + H+ [cytosol] + Hexanoyl-CoA (n-C6:0CoA) [cytosol] + Diphosphate [cytosol]
   Genes: WP_066583546.1 or WP_066585763.1 or WP_066586732.1 or WP_066587100.1 or WP_066587857.1

21. Fatty-acid-CoA ligase (octanoate transport via vectoral Co-A coupling)
   ATP [cytosol] + CoA [cytosol] + H+ [periplasm] + Octanoate (n-C8:0) [periplasm] -> AMP [cytosol] + H+ [cytosol] + Octanoyl-CoA (n-C8:0CoA) [cytosol] + Diphosphate [cytosol]
   Genes: WP_066583546.1 or WP_066585763.1 or WP_066586732.1 or WP_066587100.1 or WP_066587857.1

22. Glucosamine-1-phosphate N-acetyltransferase, EC 2.3.1.157
   Acetyl-CoA + D-Glucosamine 1-phosphate -> N-Acetyl-D-glucosamine 1-phosphate + CoA + H+  (cytosol)
   Genes: WP_078057032.1

23. UDP-N-acetylglucosamine diphosphorylase, EC 2.7.7.23
   N-Acetyl-D-glucosamine 1-phosphate + H+ + UTP -> Diphosphate + UDP-N-acetyl-D-glucosamine  (cytosol)
   Genes: WP_078057032.1

24. UDP-N-acetylglucosamine 1-carboxyvinyltransferase, EC 2.5.1.7
   Phosphoenolpyruvate + UDP-N-acetyl-D-glucosamine -> Phosphate + UDP-N-acetyl-3-O-(1-carboxyvinyl)-D-glucosamine  (cytosol)
   Genes: WP_066589557.1

25. UDP-N-acetylenolpyruvoylglucosamine reductase, EC 1.3.1.98
   H+ + NADPH + UDP-N-acetyl-3-O-(1-carboxyvinyl)-D-glucosamine -> NADP+ + UDP-N-acetylmuramate  (cytosol)
   Genes: WP_078057222.1

26. UDP-N-acetylmuramoyl-L-alanine synthetase, EC 6.3.2.8
   L-Alanine + ATP + UDP-N-acetylmuramate -> ADP + H+ + Phosphate + UDP-N-acetylmuramoyl-L-alanine  (cytosol)
   Genes: WP_066588978.1

27. UDP-N-acetylmuramoyl-L-alanyl-D-glutamate synthetase, EC 6.3.2.9
   ATP + D-Glutamate + UDP-N-acetylmuramoyl-L-alanine -> ADP + H+ + Phosphate + UDP-N-acetylmuramoyl-L-alanyl-D-glutamate  (cytosol)
   Genes: WP_078057520.1

28. UDP-N-acetylmuramoyl-L-alanyl-D-glutamyl-meso-2,6-diaminopimelate synthetase, EC 6.3.2.13
   Meso-2,6-Diaminoheptanedioate + ATP + UDP-N-acetylmuramoyl-L-alanyl-D-glutamate -> ADP + H+ + Phosphate + UDP-N-acetylmuramoyl-L-alanyl-D-gamma-glutamyl-meso-2,6-diaminopimelate  (cytosol)
   Genes: WP_066588126.1 or WP_066588990.1

29. Alpha-D-glucose cytidylyltransferase, EC 2.7.7.33
   CTP + D-Glucose 1-phosphate + H+ <-> Diphosphate + CDP-glucose  (cytosol)

30. CDP glucose 4 6 dehydratase, EC 4.2.1.45
   CDP-glucose -> H2O + CDP-4-dehydro-6-deoxy-D-glucose  (cytosol)

31. CDP 4 dehydro 6 deoxyglucose reductase
   H+ + NADH + CDP-4-dehydro-6-deoxy-D-glucose -> H2O + NAD+ + CDP-4-dehydro-3-6-dideoxy-D-glucose  (cytosol)

32. CDP abequose synthase
   H+ + NADH + CDP-4-dehydro-3-6-dideoxy-D-glucose -> NAD+ + CDP-abequose  (cytosol)

33. Abequosyl transferase
   CDP-abequose + Undecaprenyl diphosphate galactose-rhamnose-mannose -> CDP + H+ + Undecaprenyl diphosphate galactose-rhamnose-mannose-abequose  (cytosol)

34. O-antigen Acetyl-Transferase
   Acetyl-CoA + Undecaprenyl diphosphate galactose-rhamnose-mannose-abequose -> CoA + Undecaprenyl diphosphate galactose-rhamnose-mannose-abequose-acetyl  (cytosol)

35. Glucose-1-phosphate thymidylyltransferase, EC 2.7.7.24
   DTTP + D-Glucose 1-phosphate + H+ -> DTDPglucose + Diphosphate  (cytosol)
   Genes: WP_066584469.1

36. DTDPglucose 4,6-dehydratase, EC 4.2.1.46
   DTDPglucose -> DTDP-4-dehydro-6-deoxy-D-glucose + H2O  (cytosol)
   Genes: WP_066584471.1 or WP_066585077.1

37. DTDP-4-dehydrorhamnose 3,5-epimerase, EC 5.1.3.13
   DTDP-4-dehydro-6-deoxy-D-glucose -> DTDP-4-dehydro-6-deoxy-L-mannose  (cytosol)
   Genes: WP_078057220.1

38. DTDP-4-dehydrorhamnose reductase, EC 1.1.1.133
   DTDP-4-dehydro-6-deoxy-L-mannose + H+ + NADPH -> DTDP-L-rhamnose + NADP+  (cytosol)
   Genes: WP_066583694.1

39. Rhamnosyl transferase
   DTDP-L-rhamnose + Undecaprenyl diphosphate galactose -> DTDP + H+ + Undecaprenyl diphosphate galactose-rhamnose  (cytosol)

40. Mannosyl transferase
   GDP-D-mannose + Undecaprenyl diphosphate galactose-rhamnose -> GDP + H+ + Undecaprenyl diphosphate galactose-rhamnose-mannose  (cytosol)

41. UTP-glucose-1-phosphate uridylyltransferase (irreversible), EC 2.7.7.9
   D-Glucose 1-phosphate + H+ + UTP -> Diphosphate + UDPglucose  (cytosol)
   Genes: WP_066583521.1

42. UDPglucose 6-dehydrogenase, EC 1.1.1.22
   H2O + 2 NAD+ + UDPglucose -> 3 H+ + 2 NADH + UDP-D-glucuronate  (cytosol)
   Genes: WP_066587203.1

43. Glutamine-fructose-6-phosphate transaminase, EC 2.6.1.16
   D-Fructose 6-phosphate + L-Glutamine -> D-Glucosamine 6-phosphate + L-Glutamate  (cytosol)
   Genes: WP_066585970.1

44. Phosphoglucosamine mutase, EC 5.4.2.10
   D-Glucosamine 1-phosphate <-> D-Glucosamine 6-phosphate  (cytosol)

45. Glutamate racemase, EC 5.1.1.3
   D-Glutamate <-> L-Glutamate  (cytosol)
   Genes: WP_066587866.1

46. Myo-inositol 1-phosphatase, EC 3.1.3.25
   H2O + 1D-myo-Inositol 1-phosphate -> Myo-Inositol + Phosphate  (cytosol)
   Genes: WP_066590172.1 or WP_078057182.1 or WP_078057427.1

47. Murein polymerizing transglycosylase
   2 Undecaprenyl-diphospho-N-acetylmuramoyl-(N-acetylglucosamine)-L-ala-D-glu-meso-2,6-diaminopimeloyl-D-ala-D-ala -> 2 H+ + Two linked disacharide pentapeptide murein units (uncrosslinked, middle of chain) + 2 Undecaprenyl diphosphate  (extracellular space)
   Genes: WP_066587134.1

48. Murein crosslinking transpeptidase 1A:(A2pm->D-ala) (periplasm)
   Two linked disacharide pentapeptide murein units (uncrosslinked, middle of chain) -> D-Alanine + Two disacharide linked murein units, pentapeptide crosslinked tetrapeptide (A2pm->D-ala) (middle of chain)  (extracellular space)
   Genes: WP_066587134.1

49. Murein crosslinking transpeptidase 1B:(A2pm->A2pm) (periplasm)
   Two linked disacharide pentapeptide murein units (uncrosslinked, middle of chain) -> D-Alanyl-D-alanine + Two disacharide linked murein units, pentapeptide corsslinked tripeptide (A2pm->A2pm) (middle of chain)  (extracellular space)
   Genes: WP_066587134.1

50. Murein polymerizing transglycosylase 2 (three linked units)
   Two linked disacharide pentapeptide murein units (uncrosslinked, middle of chain) + Undecaprenyl-diphospho-N-acetylmuramoyl-(N-acetylglucosamine)-L-ala-D-glu-meso-2,6-diaminopimeloyl-D-ala-D-ala -> H+ + Three linked disacharide pentapeptide murein units (uncrosslinked, middle of chain) + Undecaprenyl diphosphate  (extracellular space)
   Genes: WP_066587134.1

51. Murein crosslinking transpeptidase 1A:(A2pm->D-ala) (periplasm)
   Three linked disacharide pentapeptide murein units (uncrosslinked, middle of chain) -> 2 D-Alanine + Three disacharide linked murein units (pentapeptide crosslinked tetrapeptide (A2pm->D-ala) tetrapeptide corsslinked tetrapeptide (A2pm->D-ala)) (middle of chain)  (extracellular space)
   Genes: WP_066587134.1

52. Undecaprenyl-diphosphatase
   H2O + Undecaprenyl diphosphate -> H+ + Phosphate + Undecaprenyl phosphate  (cytosol)
   Genes: WP_066587703.1

53. Undecaprenol-phosphate galactosephosphotransferase
   2 H+ + Undecaprenyl phosphate + UDPgalactose -> UMP + Undecaprenyl diphosphate galactose  (cytosol)

54. GDP-mannose phyrophosphatase, EC 3.6.1.21
   GDP-D-mannose + H2O -> GMP + 2 H+ + D-Mannose 1-phosphate  (cytosol)

55. Mannose-1-phosphate guanylyltransferase (GDP), EC 2.7.7.22
   GDP + H+ + D-Mannose 1-phosphate -> GDP-D-mannose + Phosphate  (cytosol)
   Genes: WP_066583693.1

Genes: WP_078057010.1, WP_066585280.1, WP_066583546.1, WP_066585763.1, WP_066586732.1, WP_066587100.1, WP_066587857.1, WP_078057032.1, WP_066584469.1, WP_066583521.1, WP_066585970.1, WP_066587866.1, WP_066583693.1, WP_066587134.1, WP_066590172.1, WP_078057182.1, WP_078057427.1, WP_066588985.1, WP_078057220.1, WP_066583694.1, WP_066584471.1, WP_066585077.1, WP_066588126.1, WP_066588990.1, WP_066589557.1, WP_066588980.1, WP_078057520.1, WP_066588978.1, WP_078057222.1, WP_066587703.1, WP_066587203.1, WP_078057433.1